One subsystem of AGORA2 Streptococcus agalactiae GB00923, a genome-scale metabolic model of Streptococcus agalactiae GB00923, version 2.01: 8 reactions and 9 genes.

1. 2-dehydro-3-deoxy-6-phosphogalactonate aldolase, EC 4.1.2.21
   2-Dehydro-3-deoxy-D-galactonate 6-phosphate <-> Glyceraldehyde 3-phosphate + Pyruvate  (cytosol)
   Genes: WP_000358073.1 or SAG0360_RS120030

2. Tagatose-bisphosphate aldolase, EC 4.1.2.40
   D-Tagatose 1,6-biphosphate <-> Dihydroxyacetone phosphate + Glyceraldehyde 3-phosphate  (cytosol)
   Genes: SAG0360_RS113510

3. galactose-6-phosphate isomerase, EC 5.3.1.26
   6-Phospho-D-galactose <-> D-Tagatose 6-phosphate  (cytosol)
   Genes: SAG0360_RS113525 or SAG0360_RS113520

4. Galactokinase, EC 2.7.1.6
   ATP + D-Galactose -> ADP + D-galactopyranose 1-phosphate + H+  (cytosol)

5. Galactose-1-Phosphate Uridylyltransferase, EC 2.7.7.10, 2.7.7.64
   D-galactopyranose 1-phosphate + H+ + UTP <-> Diphosphate + UDP-D-galactose(2-)  (cytosol)
   Genes: SAG0360_RS121165

6. UDPglucose 4-Epimerase, EC 5.1.3.2
   UDPglucose <-> UDP-D-galactose(2-)  (cytosol)
   Genes: SAG0360_RS113485

7. UDPglucose-Hexose-1-Phosphate Uridylyltransferase, EC 2.7.7.12
   D-galactopyranose 1-phosphate + UDPglucose <-> D-Glucose 1-phosphate + UDP-D-galactose(2-)  (cytosol)

8. UTP-Glucose-1-Phosphate Uridylyltransferase, EC 2.7.7.9
   D-Glucose 1-phosphate + H+ + UTP <-> Diphosphate + UDPglucose  (cytosol)
   Genes: galU [WP_000868271.1] or SAG0360_RS120340

Genes: WP_000358073.1, SAG0360_RS120030, SAG0360_RS113525, SAG0360_RS113520, SAG0360_RS121165, galU, SAG0360_RS120340, SAG0360_RS113510, SAG0360_RS113485

Subsystem: Galactose metabolism